# Novobiocin biosynthesis - Psychrobacter sp. P11G5
KEGG pathway psyg00401
Organism: Psychrobacter sp. P11G5 (Prokaryotes > Bacteria > other Gammaproteobacteria > Psychrobacter)
Projected from a reference pathway through KEGG orthologs, so not all of it need apply to this organism.
Class: Metabolism > Biosynthesis of other secondary metabolites

[Reactions]
* L-Tyrosine <=> 3-(4-Hydroxyphenyl)pyruvate. L-Tyrosine + 2-Oxoglutarate <=> 3-(4-Hydroxyphenyl)pyruvate + L-Glutamate (R00734, EC 2.6.1.1, 2.6.1.57, 2.6.1.9). Catalysed by aspartate aminotransferase: AK825_09735; histidinol-phosphate aminotransferase: AK825_06685, AK825_09675, AK825_09680, AK825_12500; aromatic-amino-acid transaminase: AK825_05095.
* Prephenate => 3-(4-Hydroxyphenyl)pyruvate. Prephenate + NAD+ <=> 3-(4-Hydroxyphenyl)pyruvate + CO2 + NADH + H+ (R01728, EC 1.3.1.12). Catalysed by cyclohexadieny/prephenate dehydrogenase / 3-phosphoshikimate 1-carboxyvinyltransferase: AK825_06690.
